One subsystem of 1167_or_mb1_mdr_rdr_dp_mb2_lib_bz_fix (JorgeAEP/JorgeEspejel_MasterThesis), a genome-scale metabolic model of an organism or community that the file does not name: 28 reactions and 20 genes.
The model file names no subsystems; reactions are grouped by the subsystem or pathway that their identifiers have in BiGG, VMH, KEGG or MetaCyc, so a group may be only a fragment of its pathway.

- Arsenate + 2 Reduced glutathione + H+ -> Arsenite + Oxidized glutathione + H2O in the cytosol. Arsenate reductase (EC 1.20.4.1), encoded by BDLOJB_01069.
- Calcium [cytosol] + Sodium [periplasm] <-> Calcium [periplasm] + Sodium [cytosol]. Calcium / sodium antiporter (1:1), no gene assigned.
- Cadmium [periplasm] -> Cadmium [cytosol]. Cadmium (+2) transport in via permease (no H+), no gene assigned.
- 2 Chloride [cytosol] + H+ [periplasm] -> 2 Chloride [periplasm] + H+ [cytosol]. Chloride transport out via proton antiport (2:1) (periplasm), encoded by BDLOJB_00686.
- ATP [cytosol] + Fe2+ [periplasm] + H2O [cytosol] -> ADP [cytosol] + Fe2+ [cytosol] + H+ [cytosol] + Phosphate [cytosol]. Iron (II) transport via ABC system (periplasm), encoded by BDLOJB_03464.
- 4 Fe2+ + 4 H+ + O2 -> 4 Iron (Fe3+) + 2 H2O in the cytosol. Ferroxidase (EC 1.16.3.1), encoded by BDLOJB_04019.
- ATP [cytosol] + Fe(III)dicitrate [periplasm] + H2O [cytosol] -> ADP [cytosol] + 2 Citrate [cytosol] + Iron (Fe3+) [cytosol] + H+ [cytosol] + Phosphate [cytosol]. Iron transport from ferric-dicitrate via ABC system (periplasm), encoded by BDLOJB_01484 or BDLOJB_01515.
- 4 Fe2+ + 4 H+ + O2 -> 4 Iron (Fe3+) + 2 H2O in the periplasm. Ferroxidase (EC 1.16.3.1), encoded by BDLOJB_01652.
- ATP [cytosol] + Iron (Fe3+) [periplasm] + H2O [cytosol] -> ADP [cytosol] + Iron (Fe3+) [cytosol] + H+ [cytosol] + Phosphate [cytosol]. Iron (III) transport via ABC system (periplasm to cytoplasm) (EC 3.6.3.30), encoded by BDLOJB_01515.
- ATP [cytosol] + H2O [cytosol] + Molybdate [periplasm] -> ADP [cytosol] + H+ [cytosol] + Molybdate [cytosol] + Phosphate [cytosol]. Molybdate transport via ABC system (periplasm) (EC 3.6.3.29), encoded by BDLOJB_01515 or BDLOJB_01921.
- 2 H+ [periplasm] + Sodium [cytosol] -> 2 H+ [cytosol] + Sodium [periplasm]. Sodium proton antiporter (H:NA is 2) (periplasm), encoded by BDLOJB_02344.
- H+ [periplasm] + Sodium [cytosol] -> H+ [cytosol] + Sodium [periplasm]. Sodium transport out via proton antiport (cytoplasm to periplasm), encoded by BDLOJB_00988 or BDLOJB_02081.
- Ammonium [periplasm] <-> Ammonium [cytosol]. Ammonia reversible transport (periplasm), encoded by BDLOJB_02813 (can also be spontaneous).
- Nitrite [cytosol] + Nitrate [periplasm] -> Nitrite [periplasm] + Nitrate [cytosol]. Nitrate transport in via nitrite antiport (periplasm), encoded by BDLOJB_00900.
- O2 [periplasm] <-> O2 [cytosol]. O2 transport via diffusion (periplasm), spontaneous (no gene).
- Iron (Fe3+) + Salmochelin-S2 -> Salmochelin-S2-Fe-III in the extracellular space. Salmochelin s2 Fe III sequestration, spontaneous (no gene).
- ATP [cytosol] + H2O [cytosol] + Salmochelin-S4-Fe-III [periplasm] -> ADP [cytosol] + H+ [cytosol] + Phosphate [cytosol] + Salmochelin-S4-Fe-III [cytosol]. Salmochelin S4 Fe III transport via ABC system periplasm, no gene assigned.
- Reduced riboflavin + 2 Salmochelin-S4-Fe-III -> 2 Fe2+ + 2 H+ + Riboflavin + 2 Salmochelin-S4 in the cytosol. Salmochelin S4 Fe III reduction Fe III unloading, no gene assigned.
- H+ [periplasm] + Salmochelin-S4 [periplasm] -> H+ [cytosol] + Salmochelin-S4 [extracellular space]. Salmochelin S4 transport secretion periplasm, no gene assigned.
- Selenite [extracellular space] <-> Selenite [cytosol]. Selenite transport via diffusion, cytosol, no gene assigned.
- 2 H+ [periplasm] + Selenate [periplasm] -> 2 H+ [cytosol] + Selenate [cytosol]. Selenate transport via proton symport (periplasm), no gene assigned.
- ATP [cytosol] + H2O [cytosol] + Sulfate [periplasm] -> ADP [cytosol] + H+ [cytosol] + Phosphate [cytosol] + Sulfate [cytosol]. Sulfate transport via ABC system (periplasm) (EC 3.6.3.25), encoded by BDLOJB_00577 or BDLOJB_01515 or BDLOJB_01921.
- ATP [cytosol] + H2O [cytosol] + Thiosulfate [periplasm] -> ADP [cytosol] + H+ [cytosol] + Phosphate [cytosol] + Thiosulfate [cytosol]. Thiosulfate transport via ABC system (periplasm) (EC 3.6.3.25), encoded by BDLOJB_01515 or BDLOJB_01921.
- ATP [cytosol] + H2O [cytosol] + Potassium [periplasm] -> ADP [cytosol] + H+ [cytosol] + Potassium [cytosol] + Phosphate [cytosol]. Potassium ABC transporter (periplasm) (EC 3.6.3.10, 3.6.3.12), encoded by BDLOJB_03574 or (BDLOJB_03570 and BDLOJB_03574).
- H+ [periplasm] + Potassium [cytosol] -> H+ [cytosol] + Potassium [periplasm]. Potassium transport out via proton antiport (periplasm), encoded by BDLOJB_01338.
- H+ [periplasm] + Potassium [periplasm] -> H+ [cytosol] + Potassium [cytosol]. Potassium transport in via proton symport (periplasm), encoded by BDLOJB_01065.
- ATP [cytosol] + H2O [cytosol] + Zinc [cytosol] -> ADP [cytosol] + H+ [cytosol] + Phosphate [cytosol] + Zinc [periplasm]. Zinc (Zn+2) ABC transporter, efflux (periplasm) (EC 3.6.3.5), encoded by BDLOJB_04550.
- ATP [cytosol] + H2O [cytosol] + Zinc [periplasm] -> ADP [cytosol] + H+ [cytosol] + Phosphate [cytosol] + Zinc [cytosol]. Zinc (Zn+2) transport via ABC system (periplasm) (EC 3.6.3.5), encoded by BDLOJB_00740 or BDLOJB_01515.

Genes: BDLOJB_01069, BDLOJB_00686, BDLOJB_03464, BDLOJB_01484, BDLOJB_01515, BDLOJB_04019, BDLOJB_01652, BDLOJB_03574, BDLOJB_03570, BDLOJB_01065, BDLOJB_01338, BDLOJB_01921, BDLOJB_02344, BDLOJB_00988, BDLOJB_02081, BDLOJB_02813, BDLOJB_00900, BDLOJB_00577, BDLOJB_04550, BDLOJB_00740

Subsystem: Inorganic Ion Transport and Metabolism